Lipids in Conexibacter woesei Iso977N
Subsystem of EMBL GEMs Conexibacter woesei Iso977N, a genome-scale metabolic model of Conexibacter woesei Iso977N. It holds 7 reactions and 5 genes.
The model file names no subsystems; reactions are grouped by the subsystem or pathway that their identifiers have in BiGG, VMH, KEGG or MetaCyc, so a group may be only a fragment of its pathway.

1. Acetyl CoA C acyltransferase  decanoyl CoA, EC 2.3.1.16
   Acetyl-CoA + Decanoyl CoA <=> 3-Oxododecanoyl-CoA + CoA  (cytosol)
   Genes: WP_027008392.1

2. Acetyl CoA C acyltransferase  dodecanoyl CoA
   Acetyl-CoA + Dodecanoyl CoA n C120CoA <=> 3-Oxotetradecanoyl-CoA + CoA  (cytosol)
   Genes: WP_027008392.1

3. Acyl CoA dehydrogenase  2 methylbutnoyl CoA, EC 1.3.99.2
   O2 + 2 2-Methylbutanoyl-CoA => 2 H2O + 2 Trans-2-Methylbut-2-enoyl-CoA  (cytosol)
   Genes: WP_027008446.1

4. Acyl CoA dehydrogenase  decanoyl CoA, EC 1.1.1, 1.3.99.3
   NAD+ + Decanoyl CoA <=> Trans-Dec-2-enoyl-CoA + H+ + NADH  (cytosol)
   Genes: WP_027006406.1

5. Acyl CoA dehydrogenase  dodecanoyl CoA
   NAD+ + Dodecanoyl CoA n C120CoA <=> H+ + NADH + Trans Dodec 2 enoyl CoA  (cytosol)
   Genes: WP_027006406.1

6. 3 hydroxyacyl CoA dehydrogenase
   NAD+ + 3-Hydroxy-2-methylpropanoate => H+ + NADH + S Methylmalonate semialdehyde  (cytosol)

7. B-ketoacyl synthetase (n-C14:0), EC 2.3.1.41
   Acetyl-CoA + 17 H+ + 6 Malonyl-CoA + 12 NADPH => 6 CO2 + 7 CoA + 5 H2O + 12 NADP+ + Tetradecanoate (n-C14:0)  (cytosol)
   Genes: WP_027007707.1 and WP_027007710.1

Genes: WP_027008392.1, WP_027008446.1, WP_027006406.1, WP_027007707.1, WP_027007710.1